Cardiolipin Biosynthesis CL(a-13:0/a-15:0/i-12:0/a-15:0) (SMP0044077, PW044981)

Organism: Homo sapiens
Category: Disease

Summary
Cardiolipin (CL) is an important component of the inner mitochondrial membrane where it constitutes about 20% of the total lipid composition. It is essential for the optimal function of numerous enzymes that are involved in mitochondrial energy metabolism. (Wikipedia) Cardiolipin biosynthesis occurs mainly in the mitochondria, but there also exists an alternative synthesis route for CDP-diacylglycerol that takes place in the endoplasmic reticulum. This second route may supplement this pathway. All membrane-localized enzymes are coloured dark green in the image. First, dihydroxyacetone phosphate (or glycerone phosphate) from glycolysis is used by the cytosolic enzyme glycerol-3-phosphate dehydrogenase [NAD(+)] to synthesize sn-glycerol 3-phosphate. Second, the mitochondrial outer membrane enzyme glycerol-3-phosphate acyltransferase esterifies an acyl-group to the sn-1 position of sn-glycerol 3-phosphate to form 1-acyl-sn-glycerol 3-phosphate (lysophosphatidic acid or LPA). Third, the enzyme 1-acyl-sn-glycerol-3-phosphate acyltransferase converts LPA into phosphatidic acid (PA or 1,2-diacyl-sn-glycerol 3-phosphate) by esterifying an acyl-group to the sn-2 position of the glycerol backbone. PA is then transferred to the inner mitochondrial membrane to continue cardiolipin synthesis. Fourth, magnesium-dependent phosphatidate cytidylyltransferase catalyzes the conversion of PA into CDP-diacylglycerol. Fifth, CDP-diacylglycerol--glycerol-3-phosphate 3-phosphatidyltransferase synthesizes phosphatidylglycerophosphate (PGP). Sixth, phosphatidylglycerophosphatase and protein-tyrosine phosphatase dephosphorylates PGP to form phosphatidylglycerol (PG). Last, cardiolipin synthase catalyzes the synthesis of cardiolipin by transferring a phosphatidyl group from a second CDP-diacylglycerol to PG. It requires a divalent metal cation cofactor. Newly synthesized cardiolipins undergo remodeling, a process carried out by the enzyme tafazzin. A mutated tafazzin gene disrupts this post-synthetic remodeling and causes Barth syndrome (BTHS), an X-linked human disease (PMID: 16973164). BTHS patients seem to lack acyl specificity and consequently, many potential cardiolipin species can exist (PMID: 16226238).

Proteins
Phosphatidate cytidylyltransferase 2 (CDS2, O95674); Cardiolipin synthase (CRLS1, Q9UJA2); CDP-diacylglycerol--glycerol-3-phosphate 3-phosphatidyltransferase, mitochondrial (PGS1, Q32NB8); Glycerol-3-phosphate acyltransferase 1, mitochondrial (GPAM, Q9HCL2); Glycerol-3-phosphate dehydrogenase [NAD(+)], cytoplasmic (GPD1, P21695); Phosphatidylglycerophosphatase and protein-tyrosine phosphatase 1 (PTPMT1, Q8WUK0); 1-acyl-sn-glycerol-3-phosphate acyltransferase epsilon (AGPAT5, Q9NUQ2)

Metabolites
Anteisopentadecanoyl-CoA; Anteisotridecanoyl-CoA; CDP-DG(a-13:0/a-15:0); CDP-DG(i-12:0/a-15:0); CL(a-13:0/a-15:0/i-12:0/a-15:0); Coenzyme A; Cytidine monophosphate; Cytidine triphosphate; Dihydroxyacetone phosphate; Glycerol 3-phosphate; Hydrogen Ion; LPA(a-13:0/0:0); NAD; NADH; PA(a-13:0/a-15:0); PG(a-13:0/a-15:0); PGP(a-13:0/a-15:0); Phosphate; Pyrophosphate; Water

Reactions
1. NADH + Dihydroxyacetone phosphate + Hydrogen Ion => NAD + Glycerol 3-phosphate; catalysed by Glycerol-3-phosphate dehydrogenase [NAD(+)], cytoplasmic (GPD1)
2. Anteisotridecanoyl-CoA + Glycerol 3-phosphate => Coenzyme A + LPA(a-13:0/0:0); catalysed by Glycerol-3-phosphate acyltransferase 1, mitochondrial (GPAM)
3. Anteisopentadecanoyl-CoA + LPA(a-13:0/0:0) => Coenzyme A + PA(a-13:0/a-15:0); catalysed by 1-acyl-sn-glycerol-3-phosphate acyltransferase epsilon (AGPAT5)
4. Cytidine triphosphate + PA(a-13:0/a-15:0) => CDP-DG(a-13:0/a-15:0) + Pyrophosphate; catalysed by Phosphatidate cytidylyltransferase 2 (CDS2); EC 2.7.7.41
5. CDP-DG(a-13:0/a-15:0) + Glycerol 3-phosphate => Cytidine monophosphate + PGP(a-13:0/a-15:0); catalysed by CDP-diacylglycerol--glycerol-3-phosphate 3-phosphatidyltransferase, mitochondrial (PGS1); EC 2.7.8.5
6. Water + PGP(a-13:0/a-15:0) => PG(a-13:0/a-15:0) + Phosphate; catalysed by Phosphatidylglycerophosphatase and protein-tyrosine phosphatase 1 (PTPMT1)
7. PG(a-13:0/a-15:0) + CDP-DG(i-12:0/a-15:0) => Cytidine monophosphate + CL(a-13:0/a-15:0/i-12:0/a-15:0); catalysed by Cardiolipin synthase (CRLS1)

Linked pathways
Glycolysis via Dihydroxyacetone phosphate

References
PMID 16678169, PMID 21173190, PMID 22409430, PMID 18238778, PMID 16460752, PMID 24549054, PMID 7772607, PMID 14702039, PMID 17974005